Glycolysis/gluconeogenesis in Escherichia coli KTE39
Subsystem of AGORA2 Escherichia coli KTE39, a genome-scale metabolic model of Escherichia coli KTE39, version 2.01. It holds 38 reactions and 69 genes.

1. 6-phospho-beta-glucosidase (6PHBG), EC 3.2.1.86
   H2O + Salicin 6-phosphate => 2-(Hydroxymethyl)phenol + D-Glucose 6-phosphate  (cytosol)
   Genes: WP_000643258.1 or WP_000078752.1 or WP_000012597.1 or WP_001350137.1 or WG9_RS02095 or WG9_RS13280 or WG9_RS06820
   MetaNetX MNXR68225

2. alpha-D-Glucose 6-phosphate ketol-isomerase (G6PI), EC 5.3.1.9
   D-Glucose 6-phosphate <=> beta-D-glucose 6-phosphate  (cytosol)
   Genes: WG9_RS00355 or WP_000789981.1
   MetaNetX MNXR69084

3. beta-D-Glucose 6-phosphate ketol-isomerase (G6PI3), EC 5.3.1.9
   beta-D-glucose 6-phosphate <=> D-Fructose 6-phosphate  (cytosol)
   Genes: WP_000789981.1 or WG9_RS00355
   MetaNetX MNXR82946

4. Phosphofructokinase (PFK), EC 2.7.1.11
   ATP + D-Fructose 6-phosphate => ADP + D-Fructose 1,6-bisphosphate + H+  (cytosol)
   Genes: 1169356.3.2503_23.peg or 1169356.3.4932_22.peg
   MetaNetX MNXR102507

5. Fructose-Bisphosphate Aldolase (FBA), EC 4.1.2.13
   D-Fructose 1,6-bisphosphate <=> Dihydroxyacetone phosphate + Glyceraldehyde 3-phosphate  (cytosol)
   Genes: 1169356.3.2893_4.peg or 1169356.3.3664_5.peg or 1169356.3.4388_5.peg
   Rhea 14732; KEGG R01068; MetaNetX MNXR99459

6. Triose-Phosphate Isomerase (TPI), EC 5.3.1.1
   Dihydroxyacetone phosphate <=> Glyceraldehyde 3-phosphate  (cytosol)
   Genes: 1169356.3.4936_45.peg
   KEGG R01015; MetaNetX MNXR104918

7. Glyceraldehyde-3-Phosphate Dehydrogenase (GAPD), EC 1.2.1.12, 1.2.1.59
   Glyceraldehyde 3-phosphate + NAD+ + phosphate <=> 3-Phospho-D-glyceroyl phosphate + H+ + NADH  (cytosol)
   Genes: 1169356.3.2174_11.peg
   Rhea 10303; KEGG R01061; MetaNetX MNXR100040

8. Acylphosphatase (ACYP), EC 3.6.1.7
   3-Phospho-D-glyceroyl phosphate + H2O => 3-Phospho-D-glycerate + H+ + phosphate  (cytosol)
   Genes: WG9_RS16910
   KEGG R01515; MetaNetX MNXR95410

9. Phosphoglycerate Kinase (PGK), EC 2.7.2.3
   3-Phospho-D-glycerate + ATP <=> 3-Phospho-D-glyceroyl phosphate + ADP  (cytosol)
   Genes: 1169356.3.3665_30.peg
   Rhea 14804; KEGG R01512; MetaNetX MNXR102538

10. Diphosphoglyceromutase (DPGM), EC 5.4.2.4
   3-Phospho-D-glyceroyl phosphate <=> 2,3-bisphosphonato-D-glycerate(5-) + H+  (cytosol)
   Genes: WG9_RS10630
   MetaNetX MNXR97765

11. Phosphoglycerate Mutase (PGM), EC 5.4.2.1, 5.4.2.11, 5.4.2.12
   D-Glycerate 2-phosphate <=> 3-Phospho-D-glycerate  (cytosol)
   Genes: 1169356.3.1296_33.peg or 1169356.3.497_33.peg
   Rhea 15904; KEGG R01518; MetaNetX MNXR102547

12. Fructose-Bisphosphatase (FBP), EC 3.1.3.11
   D-Fructose 1,6-bisphosphate + H2O => D-Fructose 6-phosphate + phosphate  (cytosol)
   Genes: 1169356.3.247_8.peg or 1169356.3.3674_10.peg or 1169356.3.4942_10.peg
   MetaNetX MNXR99465

13. Glucose-6-Phosphate Isomerase (PGI), EC 5.3.1.9
   D-Glucose 6-phosphate <=> D-Fructose 6-phosphate  (cytosol)
   Genes: 1169356.3.5051_27.peg
   MetaNetX MNXR102535

14. phosphoglucomutase (PGMT2), EC 5.4.2.2
   beta D-Glucose 1-phosphate <=> beta-D-glucose 6-phosphate  (cytosol)
   Genes: (WG9_RS14010 or WP_000775772.1) or (WG9_RS14010 or WP_000775772.1)
   MetaNetX MNXR6562

15. Phosphoglucomutase (PGMT), EC 5.4.2.2, 5.4.2.5, 5.4.2.8
   D-Glucose 1-phosphate <=> D-Glucose 6-phosphate  (cytosol)
   Genes: WG9_RS18170 or (WG9_RS14010 or WP_000775772.1)
   KEGG R08639; MetaNetX MNXR102548

16. Salicin 6 phosphate glucohydrolase (6PHBG2), EC 3.2.1.86
   H2O + Salicin 6-phosphate => 2-(Hydroxymethyl)phenol + beta-D-glucose 6-phosphate  (cytosol)
   Genes: (WG9_RS13280 or WG9_RS06820 or WG9_RS02095 or WP_001350137.1 or WP_000012597.1 or WP_000078752.1 or WP_000643258.1) or (WP_000078752.1 or WP_000012597.1 or WP_001350137.1 or WG9_RS02095 or WG9_RS06820 or WG9_RS13280 or WP_000643258.1)
   MetaNetX MNXR54928

17. Arbutin 6-phosphate glucohydrolase (AB6PGH), EC 3.2.1.86
   Arbutin 6-phosphate + H2O => D-Glucose 6-phosphate + Hydroquinone  (cytosol)
   Genes: WP_000643258.1 or WP_001350137.1 or WP_000012597.1 or WP_000078752.1 or WG9_RS06820 or WG9_RS13280 or WG9_RS02095
   MetaNetX MNXR80352

18. Arbutin 6-phosphate glucohydrolase (AB6PGH2), EC 3.2.1.86
   Arbutin 6-phosphate + H2O => beta-D-glucose 6-phosphate + Hydroquinone  (cytosol)
   Genes: (WG9_RS13280 or WG9_RS06820 or WG9_RS02095 or WP_000012597.1 or WP_001350137.1 or WP_000078752.1 or WP_000643258.1) or (WP_000012597.1 or WP_001350137.1 or WP_000078752.1 or WG9_RS13280 or WG9_RS06820 or WG9_RS02095 or WP_000643258.1)
   MetaNetX MNXR79708

19. alpha-D-Hexose 1-phosphate 1,6-phosphomutase (AHPPM)
   alpha-D-Hexose 1-phosphate <=> alpha-D-Hexose 6-phosphate  (cytosol)
   Genes: WG9_RS14010 or WP_000775772.1

20. alcohol dehydrogenase (ethanol) (ALCD2x), EC 1.1.1.1, 1.1.1.71
   Ethanol + NAD+ <=> Acetaldehyde + H+ + NADH  (cytosol)
   Genes: (WP_000234746.1 or WG9_RS18230 or WP_001528388.1 or WG9_RS13480 or WG9_RS14860 or WG9_RS01135 or WP_000737369.1 or WG9_RS02935 or WG9_RS19645 or WG9_RS22880) or (WP_000234746.1 or WG9_RS13480 or WP_001528388.1 or WG9_RS18230 or WP_000737369.1 or WG9_RS01135 or WG9_RS14860 or WG9_RS22880 or WG9_RS19645 or WG9_RS02935)
   Rhea 25293; KEGG R00754; MetaNetX MNXR95725

21. Aldehyde Dehydrogenase (Acetaldehyde, NAD) (ALDD2x), EC 1.2.1.3, 1.2.1.5
   Acetaldehyde + H2O + NAD+ => Acetate + 2 H+ + NADH  (cytosol)
   Genes: WP_000153502.1 or WP_000115965.1 or WP_000183973.1
   Rhea 25297; KEGG R00710; MetaNetX MNXR95749

22. Acetyl Coenzyme A Synthetase (ACS), EC 6.2.1.1
   Acetate + ATP + CoA => Acetyl-CoA + AMP + Diphosphate  (cytosol)
   Genes: WG9_RS23910 or WP_000078223.1
   Rhea 23179; KEGG R00235; MetaNetX MNXR95413

23. pyruvate dehydrogenase (dihydrolipoamide) reversible (PDHbr), EC 2.3.1.12
   S-Acetyldihydrolipoamide + CoA <=> Acetyl-CoA + dihydrolipoamide  (cytosol)
   Genes: WG9_RS21400
   MetaNetX MNXR55828

24. pyruvate dehydrogenase (dihydrolipoamide dehydrogenase) (PDHc), EC 1.8.1.4
   dihydrolipoamide + NAD+ => H+ + lipoamide + NADH  (cytosol)
   Genes: WG9_RS21395 or WG9_RS24025 or WG9_RS21395 or WG9_RS19755
   MetaNetX MNXR55548

25. aldehyde dehydrogenase D glyceraldehyde NAD (ALDD8x)
   D-Glyceraldehyde + H2O + NAD+ => D-glycerate + 2 H+ + NADH  (cytosol)
   Genes: WP_000153502.1 or WP_000115965.1 or WP_000183973.1

26. 6-phospho-beta-glucosidase (BGLA1), EC 3.2.1.86
   6-Phospho-beta-D-glucosyl-(1,4)-D-glucose + H2O => D-Glucose 6-phosphate + D-glucose  (cytosol)
   Genes: (WP_000643258.1 or WG9_RS02095 or WG9_RS06820 or WG9_RS13280 or WP_000078752.1 or WP_000012597.1 or WP_001350137.1) or (WG9_RS02095 or WG9_RS06820 or WG9_RS13280 or WP_000078752.1 or WP_000012597.1 or WP_001350137.1 or WP_000643258.1)
   MetaNetX MNXR93692

27. aldose 1-epimerase (glucose), reversible (GALM1r), EC 5.1.3.3
   beta D-glucose <=> D-glucose  (cytosol)
   Genes: (WG9_RS17910 or WG9_RS01120) or WG9_RS17895
   MetaNetX MNXR93728

28. Hexokinase (D-Glucose:ATP) (HEX1), EC 2.7.1.1, 2.7.1.2
   ATP + D-glucose => ADP + D-Glucose 6-phosphate + H+  (cytosol)
   Genes: WG9_RS09055 or WP_000170355.1
   Rhea 17828; KEGG R00299; MetaNetX MNXR100612

29. Enolase (ENO), EC 4.2.1.11
   D-Glycerate 2-phosphate <=> H2O + Phosphoenolpyruvate  (cytosol)
   Genes: 1169356.3.3509_3.peg
   Rhea 10167; KEGG R00658; MetaNetX MNXR97932

30. Pyruvate Kinase (PYK), EC 2.7.1.40
   ADP + H+ + Phosphoenolpyruvate => ATP + Pyruvate  (cytosol)
   Genes: 1169356.3.2454_36.peg or 1169356.3.2641_36.peg
   Rhea 18160; KEGG R00200; MetaNetX MNXR103371

31. L-Lactate Dehydrogenase (LDH_L), EC 1.1.1.27
   L-lactate + NAD+ <=> H+ + NADH + Pyruvate  (cytosol)
   Genes: (WG9_RS22735 or WG9_RS02860) or (WG9_RS22735 or WG9_RS02860)
   Rhea 23447; KEGG R00703; MetaNetX MNXR101040

32. phosphoenolpyruvate synthase (PPS), EC 2.7.9.2
   ATP + H2O + Pyruvate => AMP + 2 H+ + Phosphoenolpyruvate + phosphate  (cytosol)
   Genes: WG9_RS12325 or WP_000069372.1
   MetaNetX MNXR4414

33. fructose-1-phosphate kinase (FRUK), EC 2.7.1.56
   ATP + D-Fructose 1-phosphate => ADP + D-Fructose 1,6-bisphosphate + H+  (cytosol)
   Genes: (unknown gene and (WP_000091263.1 or WG9_RS10065)) or (WP_000053414.1 or WG9_RS17905)
   MetaNetX MNXR2301

34. Glucose-1-phosphatase, irreversible (G1PPi)
   D-Glucose 1-phosphate + H2O => D-glucose + phosphate  (cytosol)
   Genes: WG9_RS16785

35. glucose-1-phosphate adenylyltransferase (GLGC), EC 2.7.7.27
   ATP + D-Glucose 1-phosphate + H+ => ADP alpha-D-glucoside(2-) + Diphosphate  (cytosol)
   Genes: (WG9_RS03745 or WP_000253975.1) and unknown gene
   MetaNetX MNXR33815

36. ATPD-glucose 6-phosphotransferase (HEXb), EC 2.7.1.1
   ATP + beta D-glucose => ADP + beta-D-glucose 6-phosphate + H+  (cytosol)
   Genes: WG9_RS09055 or WP_000170355.1
   MetaNetX MNXR5673

37. 3-Phospho-D-erythronate hydro-lyase (PEHL)
   3-Phospho-D-erythronate <=> H2O + Phosphoenol-4-deoxy-3-tetrulosonate  (cytosol)
   Genes: WP_001255606.1 or WG9_RS09605

38. Phosphofructokinase (PFK_2), EC 2.7.1.11
   ATP + D-Tagatose 6-phosphate => ADP + H+ + D-Tagatose 1,6-biphosphate  (cytosol)
   Genes: (unknown gene and (WP_000091263.1 or WG9_RS10065)) or WG9_RS00960 or (WP_000053414.1 or WG9_RS17905)
   MetaNetX MNXR4173